Path2Models BMID000000141630: Polyketide sugar unit biosynthesis
Organism: Salmonella enterica subsp. enterica serovar Typhi str. P-stx-12
4 reactions and 11 genes.
The model assigns no subsystems; reactions are grouped by the KEGG pathway of their KEGG reaction, so a group may be only a fragment of its pathway. Arrows are two-way because the pipeline did not curate directions.

reaction | equation | compartment | EC | gene rule | PMID
dTDP-6-deoxy-L-talose:NADP+ 4-oxidoreductase | H(+) + dTDP-4-dehydro-6-deoxy-L-mannose(2-) + NADPH <=> NADP(+) + dTDP-6-deoxy-beta-L-mannose | intracellular | 1.1.1.133, 1.1.1.134 | STBHUCCB_8280 or MetaCyc_GH9O_932_MONOMER | -
dTDP-4-dehydro-6-deoxy-D-glucose 3,5-epimerase | dTDP-4-dehydro-6-deoxy-L-mannose(2-) <=> dTDP-4-dehydro-6-deoxy-alpha-D-glucose | intracellular | 5.1.3.13 | STBHUCCB_8300 or MetaCyc_GH9O_934_MONOMER | -
dTDPglucose 4,6-hydro-lyase | H2O + dTDP-4-dehydro-6-deoxy-alpha-D-glucose <=> dTDP-alpha-D-glucose | intracellular | 4.2.1.46 | STBHUCCB_35590 or STBHUCCB_8270 or MetaCyc_GH9O_931_MONOMER or MetaCyc_GH9O_4857_MONOMER | -
dTTP:alpha-D-glucose-1-phosphate thymidylyltransferase | H(+) + diphosphate(3-) + dTDP-alpha-D-glucose <=> H(+) + dTTP(3-) + alpha-D-glucose 1-phosphate(2-) | intracellular | 2.7.7.24, 2.7.7.33 | STBHUCCB_35580 or STBHUCCB_8290 or MetaCyc_GH9O_4858_MONOMER | -